1295140.4 (emmamglass/PATHGENN): Cysteine and methionine metabolism
Organism: Haemophilus influenzae CGSHiCZ412602
26 reactions and 27 genes.
The model file names no subsystems; reactions are grouped by the subsystem or pathway that their identifiers have in BiGG, VMH, KEGG or MetaCyc, so a group may be only a fragment of its pathway.
Gene identifiers with a prefix, such as hia:H733_0008, appear to be sequence matches in KEGG and can belong to other species.

1. L-Cystine L-Cysteine-Lyase (Deaminating), EC 4.4.1.1, 4.4.1.8
   L-Cystine + H2O <=> Thiocysteine + NH3 + Pyruvate  (cytosol)
   Genes: hia:H733_0008 or hit:NTHI1275

2. 3-Mercaptopyruvate:cyanide sulfurtransferase, EC 2.8.1.2
   Mercaptopyruvate + Sulfite <=> Pyruvate + H2S2O3  (cytosol)
   Genes: frf:LO80_06760

3. Homoserine O-Succinyltransferase, EC 2.3.1.46
   L-Homoserine + Succinyl-CoA => O-Succinyl-L-homoserine + CoA  (cytosol)
   Genes: hit:NTHI1901

4. METBALT-RXN, EC 2.5.1.48, 4.3.1.-
   H2O + O-Succinyl-L-homoserine => NH3 + Succinate + H+ + 2-Oxobutyrate  (cytosol)
   Genes: hia:H733_0649

5. O-Succinylhomoserine (Thiol)-Lyase, EC 2.5.1.48, 4.2.99.9
   L-Cysteine + O-Succinyl-L-homoserine => Succinate + H+ + (2R)-2-azaniumyl-4-{[(2R)-2-azaniumyl-2-carboxylatoethyl]sulfanyl}butanoate  (cytosol)
   Genes: hia:H733_0649

6. Beta-cystathionase, EC 4.4.1.8
   (2R)-2-azaniumyl-4-{[(2R)-2-azaniumyl-2-carboxylatoethyl]sulfanyl}butanoate + H2O => Homocysteine + NH3 + Pyruvate  (cytosol)
   Genes: hia:H733_0008 or hit:NTHI1275

7. 5-Methyltetrahydrofolate:L-homocysteine S-methyltransferase, EC 2.1.1.13
   5-Methyltetrahydrofolate + Homocysteine <=> L-Methionine + Tetrahydrofolate  (cytosol)
   Genes: hic:NTHIC486_01747 or hix:NTHI723_00595 or daa:AKL17_2636

8. Methionine Adenosyltransferase, EC 2.5.1.6
   L-Methionine + H2O + ATP => S-Adenosyl-L-methionine + Phosphate + PPi + H+  (cytosol)
   Genes: hik:HifGL_001428

9. DNA (cytosine-5-)-methyltransferase, EC 2.1.1.37
   DNA cytosine + S-Adenosyl-L-methionine <=> S-Adenosyl-homocysteine + DNA 5-methylcytosine + H+  (cytosol)
   Genes: echg:FY206_05140 or hia:H733_1179 or haeg:NCTC8502_01553 or plh:VT85_23895 or sgq:SGLAD_v1c04160

10. S-Adenosyl-L-homocysteine homocysteinylribohydrolase, EC 3.2.2.9
   H2O + S-Adenosyl-homocysteine <=> S-Ribosylhomocysteine + Adenine  (cytosol)
   Genes: hia:H733_1239

11. 5'-methylthioadenosine nucleosidase, EC 3.2.2.16, 3.2.2.9
   5-Methylthioadenosine + H2O <=> 5-Methylthio-D-ribose + Adenine  (cytosol)
   Genes: hia:H733_1239

12. S-(5-deoxy-D-ribos-5-yl)-L-homocysteine homocysteine-lyase[(4S)-4,5-dihydroxypentan-2,3-dione-forming], EC 4.4.1.21
   S-Ribosylhomocysteine => N-(3-Oxododecanoyl)homoserine lactone + Homocysteine  (cytosol)
   Genes: hip:CGSHiEE_00530

13. 5-Methyltetrahydropteroyltriglutamate---Homocysteine S-Methyltransferase, EC 2.1.1.14
   Homocysteine + 5-Methyltetrahydropteroyltri-L-glutamate => L-Methionine + Tetrahydropteroyltri-L-glutamate  (cytosol)
   Genes: hia:H733_0783 or hay:C3V42_01665

14. L-Methionine methanethiol-lyase (deaminating), EC 4.4.1.11
   H2O + L-Methionine => MTTL + NH3 + 2-Oxobutyrate  (cytosol)
   Genes: cbi:CLJ_B0032

15. Acetyl-CoA:L-homoserine O-acetyltransferase, EC 2.3.1.31
   Acetyl-CoA + L-Homoserine => O-Acetyl-L-homoserine + CoA  (cytosol)
   Genes: hit:NTHI1901

16. O-Acetyl-L-Homoserine Succinate-Lyase (Adding Cysteine), EC 2.5.1.48
   L-Cysteine + O-Acetyl-L-homoserine => Acetate + H+ + Cystathionine  (cytosol)
   Genes: hia:H733_0649

17. L-Serine hydro-lyase (deaminating), EC 4.3.1.17
   L-Serine <=> Dehydroalanine + H2O  (cytosol)
   Genes: hia:H733_0184

18. (R)-2-hydroxyacid:NAD+ oxidoreductase, EC 1.1.1.272, 1.1.1.337
   (2R)-3-Sulfolactate + NAD <=> 3-Sulfopyruvate + NADH + H+  (cytosol)
   Genes: hia:H733_1245

19. L-Cysteate:2-oxoglutarate aminotransferase, EC 2.6.1.1
   L-Cysteate + 2-Oxoglutarate <=> L-Glutamate + 3-Sulfopyruvate  (cytosol)
   Genes: hia:H733_1208

20. 3-Sulfino-L-Alanine:2-Oxoglutarate Aminotransferase, EC 2.6.1.1
   3-Sulfinoalanine + 2-Oxoglutarate <=> 3-Sulfinopyruvate + L-Glutamate  (cytosol)
   Genes: hia:H733_1208

21. CGT, EC 2.6.1.1, 2.6.1.3
   L-Glutamate + Mercaptopyruvate <=> 2-Oxoglutarate + L-Cysteine  (cytosol)
   Genes: hia:H733_1208

22. L-Cysteine Hydrogen-Sulfide-Lyase (Deaminating; Pyruvate-Forming), EC 4.1.99.1, 4.4.1.1, 4.4.1.28
   H2O + L-Cysteine => NH3 + Pyruvate + H+ + H2S  (cytosol)
   Genes: hia:H733_0008 or hit:NTHI1275

23. Cysteine Synthase, EC 2.5.1.47, 2.5.1.65
   H2S + O-Acetyl-L-serine => Acetate + L-Cysteine  (cytosol)
   Genes: thap:FNC98_15825 or pfla:Pflav_073950 or hit:NTHI1269

24. Serine Acetyltransferase, EC 2.3.1.30
   Acetyl-CoA + L-Serine <=> CoA + O-Acetyl-L-serine  (cytosol)
   Genes: hie:R2846_0392

25. Putrescine Aminopropyltransferase, EC 2.5.1.16
   Putrescine + S-Adenosylmethioninamine <=> Spermidine + H+ + 5-Methylthioadenosine  (cytosol)
   Genes: asl:Aeqsu_0045

26. S-Adenosylmethioninamine:Spermidine 3-Aminopropyltransferase, EC 2.5.1.16, 2.5.1.22
   Spermine + H+ + 5-Methylthioadenosine <=> Spermidine + S-Adenosylmethioninamine  (cytosol)
   Genes: asl:Aeqsu_0045